Murein Biosynthesis in an organism or community that the file does not name
Subsystem of L_paracasei (cdanielmachado/carveme_paper), a genome-scale metabolic model of an organism or community that the file does not name. It holds 3 reactions and 4 genes.
The model file names no subsystems; reactions are grouped by the subsystem or pathway that their identifiers have in BiGG, VMH, KEGG or MetaCyc, so a group may be only a fragment of its pathway.

1. Murein polymerizing transglycosylase
   2 Undecaprenyl-diphospho-N-acetylmuramoyl-(N-acetylglucosamine)-L-ala-D-glu-meso-2,6-diaminopimeloyl-D-ala-D-ala [cytosol] -> 2 H+ [cytosol] + 2 Undecaprenyl diphosphate [cytosol] + Two linked disacharide pentapeptide murein units (uncrosslinked, middle of chain) [periplasm]
   Genes: ATCCSD5275_01380 or ATCCSD5275_02264

2. Murein crosslinking transpeptidase 1A:(A2pm->D-ala) (periplasm)
   Two linked disacharide pentapeptide murein units (uncrosslinked, middle of chain) -> D-Alanine + Two disacharide linked murein units, pentapeptide crosslinked tetrapeptide (A2pm->D-ala) (middle of chain)  (periplasm)
   Genes: ATCCSD5275_00515

3. Murein D,D-carboxypeptidase (murein5px4p) (periplasm), EC 3.4.16.4
   H2O + Two disacharide linked murein units, pentapeptide crosslinked tetrapeptide (A2pm->D-ala) (middle of chain) -> D-Alanine + Two disacharide linked murein units, tetrapeptide corsslinked tetrapeptide (A2pm->D-ala) (middle of chain)  (periplasm)
   Genes: ATCCSD5275_01342

Genes: ATCCSD5275_00515, ATCCSD5275_01342, ATCCSD5275_01380, ATCCSD5275_02264